EMBL GEMs Clostridium cochlearium NLAE zl C224: Aromatic Compound degradation
Organism: Clostridium cochlearium NLAE zl C224
3 reactions and 1 gene.
The model file names no subsystems; reactions are grouped by the subsystem or pathway that their identifiers have in BiGG, VMH, KEGG or MetaCyc, so a group may be only a fragment of its pathway.

reaction | equation | compartment | EC | gene rule | PMID
BSCT: Benzoylsuccinyl-CoA thiolase | CoA + 4 H+ + O-Succinylbenzoyl-CoA <=> Succinyl-CoA + Benzoyl-CoA | cytosol | - | - | -
SUCBZT1: Succinyl:benzoate CoA transferase | 4 H+ + Succinyl-CoA + Benzoate <=> Succinate + Benzoyl-CoA | cytosol | - | CKV72_RS01805 | -
SUCBZT2: Succinyl:4-hydroxybenzoate CoA transferase | 4-Hydroxybenzoate + Succinyl-CoA <=> Succinate + 4 hydroxybenoyl CoA | cytosol | - | CKV72_RS01805 | -